De Novo Triacylglycerol Biosynthesis TG(20:0/22:5(4Z,7Z,10Z,13Z,16Z)/14:1(9Z)) (PW135422)

Organism: Mus musculus
Category: Metabolic
Propagated by homology from PW020195

Summary:
A triglyceride (TG, triacylglycerol, TAG, or triacylglyceride) is an ester derived from glycerol and three fatty acids. Triglycerides are the main constituents of body fat in humans and other animals, as well as vegetable fat. They are also present in the blood to enable the bidirectional transference of adipose fat and blood glucose from the liver, and are a major component of human skin oils. (Wikipedia) De novo biosynthesis of triglycerides is also known as the phosphatidic acid pathway, and it is mainly associated with the liver and adipose tissue. All membrane-localized enzymes are coloured dark green in the image. First, dihydroxyacetone phosphate (or glycerone phosphate) from glycolysis is used by the cytosolic enzyme glycerol-3-phosphate dehydrogenase [NAD(+)] to synthesize sn-glycerol 3-phosphate. Second, the mitochondrial outer membrane enzyme glycerol-3-phosphate acyltransferase esterifies an acyl-group to the sn-1 position of sn-glycerol 3-phosphate to form 1-acyl-sn-glycerol 3-phosphate (lysophosphatidic acid or LPA). The next three steps are localized to the endoplasmic reticulum membrane. The enzyme 1-acyl-sn-glycerol-3-phosphate acyltransferase converts LPA into phosphatidic acid (1,2-diacyl-sn-glycerol 3-phosphate) by esterifying an acyl-group to the sn-2 position of the glycerol backbone. Next, magnesium-dependent phosphatidate phosphatase catalyzes the conversion of phosphatidic acid into diacylglycerol. Last, the enzyme diacylglycerol O-acyltransferase synthesizes triacylglycerol from diacylglycerol and a fatty acyl-CoA.

Reactions among these elements:
1. Dihydroxyacetone phosphate + NADH => Glycerol 3-phosphate + NAD; catalyst: Glycerol-3-phosphate dehydrogenase [NAD(+)], cytoplasmic (Gpd1)
2. Eicosanoyl-CoA + Glycerol 3-phosphate => Coenzyme A + LysoPA(20:0/0:0); catalyst: Glycerol-3-phosphate acyltransferase (Gpam)
3. LysoPA(20:0/0:0) + Osbondoyl-CoA => Coenzyme A + PA(20:0/22:5(4Z,7Z,10Z,13Z,16Z)); catalyst: 1-Acyl-sn-glycerol-3-phosphate acyltransferase (Agpat2)
4. PA(20:0/22:5(4Z,7Z,10Z,13Z,16Z)) + Water => DG(20:0/22:5(4Z,7Z,10Z,13Z,16Z)/0:0) + Phosphate; catalyst: Phosphatidate phosphatase (Lpin1)
5. DG(20:0/22:5(4Z,7Z,10Z,13Z,16Z)/0:0) + Myristoleoyl-CoA => TG(20:0/22:5(4Z,7Z,10Z,13Z,16Z)/14:1(9Z)) + Coenzyme A; catalyst: Diacylglycerol O-acyltransferase

Proteins:
Glycerol-3-phosphate dehydrogenase [NAD(+)], cytoplasmic (Gpd1, P13707)

Metabolites:
Coenzyme A; DG(20:0/22:5(4Z,7Z,10Z,13Z,16Z)/0:0); Dihydroxyacetone phosphate; Eicosanoyl-CoA; Glycerol 3-phosphate; Hydrogen Ion; LysoPA(20:0/0:0); Myristoleoyl-CoA; NAD; NADH; Osbondoyl-CoA; PA(20:0/22:5(4Z,7Z,10Z,13Z,16Z)); Phosphate; TG(20:0/22:5(4Z,7Z,10Z,13Z,16Z)/14:1(9Z)); Water